AGORA2 Pseudomonas aeruginosa 39016: N-glycan degradation
Organism: Pseudomonas aeruginosa 39016
5 reactions and 5 genes.
Reactions are grouped by the subsystem they have in other AGORA2 strains.

1. CMP-N-acetylneuraminate:alpha-N-acetylneuraminyl-2,3-beta-D-galactoside alpha-2,8-N-acetylneuraminyltransferase (ANANBGANANT)
   CMP-N-acetyl-beta-neuraminate(2-) + alpha-N-acetylneuraminosyl-(2->3)-beta-D-galactosyl-(1->4)-beta-D-glucosylceramide(1-) <=> CMP + GD3 + H+  (cytoplasm)
   Genes: PA39016_RS23275

2. CMP-N-acetylneuraminate:alpha-N-acetylneuraminyl-2,3-beta-D-galactoside alpha-2,8-N-acetylneuraminyltransferase (ANANGAANT)
   alpha-N-Acetylneuraminyl-2,3-beta-D-galactosyl-R + CMP-N-acetyl-beta-neuraminate(2-) <=> alpha-N-Acetylneuraminyl-2,8-alpha-N-acetylneuraminyl-2,3-beta-D- galactosyl-R + CMP + H+  (cytoplasm)
   Genes: PA39016_RS23275

3. Acylneuraminyl hydrolase (ANH)
   N-acetylneuraminate + GT1b <=> GQ1 + H2O  (cytoplasm)
   Genes: PA39016_RS28475 or WP_003087736.1

4. Acylneuraminyl hydrolase (ANMNLH)
   N-acetylneuraminate + D-galactosyl-N-acylsphingosine + H+ <=> N-Acetylneuraminyl-Galactosylceramide + H2O  (cytoplasm)
   Genes: PA39016_RS28475 or WP_003087736.1

5. UDP-alpha-D-galactose:D-galactosyl-(1->4)-beta-D-glucosyl-R 3-beta-galactosyltransferase (GALGGT)
   D-Galactosyl-1,4-beta-D-glucosyl-R + UDP-D-galactose(2-) <=> D-Galactosyl-1,3-beta-D-galactosyl-1,4-beta-D-glucosyl-R + H+ + UDP  (cytoplasm)
   Genes: WP_003092372.1 or PA39016_RS21205